superoxide radicals degradation in an organism or community that the file does not name
Subsystem of 380_genome (pavan-kumar-s/community_modelling), a genome-scale metabolic model of an organism or community that the file does not name. It holds 3 reactions and 3 genes.

- 2 H2O2 => 2 H2O + O2 in the cytosol. hydrogen-peroxide:hydrogen-peroxide oxidoreductase (EC 1.11.1.6, 1.11.1.21), encoded by NODE_6_95052_96824 or NODE_8_142559_144292 or NODE_8_140673_142424.
- H2O2 + Methanol => 2 H2O + Formaldehyde in the cytosol. methanol:hydrogen-peroxide oxidoreductase (EC 1.11.1.6, 1.11.1.21), encoded by NODE_6_95052_96824 or NODE_8_142559_144292 or NODE_8_140673_142424.
- 4 O2 + 2 3-Hydroxyanthranilate => 2 H+ + 2 H2O2 + 2 O2- + Cinnavalininate in the cytosol. Hydorogen-peroxide:hydrogen-peroxide oxidoreductase (EC 1.11.1.6, 1.11.1.21), encoded by NODE_6_95052_96824 or NODE_8_142559_144292 or NODE_8_140673_142424.